One subsystem of AGORA2 Escherichia coli KTE234, a genome-scale metabolic model of Escherichia coli KTE234, version 2.01: 3 reactions and 2 genes.

1. 3-Hydroxy-OPC4-CoA :NAD+ Oxidoreductase
   3-Hydroxy-OPC4-CoA + NAD+ <=> 3-Oxo-OPC4-CoA + H+ + NADH  (cytosol)
   Genes: A193_RS22395 or A193_RS08300

2. 3-Hydroxy-OPC6-CoA:NAD+ Oxidoreductase
   3-Hydroxy-OPC6-CoA + NAD+ <=> 3-Oxo-OPC6-CoA + H+ + NADH  (cytosol)
   Genes: A193_RS08300 or A193_RS22395

3. 3-Hydroxy-OPC8-CoA:NAD+ Oxidoreductase
   3-Hydroxy-OPC8-CoA + NAD+ <=> 3-Oxo-OPC8-CoA + H+ + NADH  (cytosol)
   Genes: A193_RS22395 or A193_RS08300

Subsystem: Fatty acid biosynthesis